One subsystem of EMBL GEMs Cellulosimicrobium cellulans JZ5, a genome-scale metabolic model of Cellulosimicrobium cellulans JZ5: 4 reactions and 3 genes.
The model file names no subsystems; reactions are grouped by the subsystem or pathway that their identifiers have in BiGG, VMH, KEGG or MetaCyc, so a group may be only a fragment of its pathway.

- CO2 + 5,10-Methylenetetrahydrofolate + NADH + Ammonium => Glycine + NAD+ + 5,6,7,8-Tetrahydrofolate in the cytosol. GLYCL 2 (EC 2.1.2.10), encoded by WP_069387448.1.
- CO2 + H2O <=> Carbonic acid in the cytosol. Carboxylic acid dissociation, encoded by WP_069386290.1.
- 2 H+ + Nitrate + 2 Reduced ferredoxin => H2O + Nitrite + 2 Oxidized ferredoxin in the cytosol. Ferredoxin-nitrate reductase (EC 1.7.7.2), encoded by WP_069386225.1.
- Ubiquinol-8 [cytosol] + Nitrate [periplasm] => Ubiquinone-8 [cytosol] + H2O [periplasm] + Nitrite [periplasm]. Nitrate reductase (Ubiquinol-8), no gene assigned.

Genes: WP_069387448.1, WP_069386290.1, WP_069386225.1

Subsystem: Nitrogen metabolism